One subsystem of IGROV1_Zielinski_2017_core (PhysiCelldFBA/dfba_sbml_models), a genome-scale metabolic model of Homo sapiens: 5 reactions and 6 genes.
The model file names no subsystems; reactions are grouped by the subsystem or pathway that their identifiers have in BiGG, VMH, KEGG or MetaCyc, so a group may be only a fragment of its pathway.

reaction | equation | compartment | EC | gene rule | PMID
methylenetetrahydrofolate dehydrogenase (NADP) | 5,10-Methylenetetrahydrofolate + NADP+ <-> 5,10-Methenyltetrahydrofolate + NADPH | cytosol | 1.5.1.5 | MTHFD1 | -
methenyltetrahydrofolate cyclohydrolase | H2O + 5,10-Methenyltetrahydrofolate <-> 10-Formyltetrahydrofolate + H+ | cytosol | 1.5.1.15, 3.5.4.9 | MTHFD1 or MTHFD2L or MTHFD2P1 | -
formyltetrahydrofolate dehydrogenase | 10-Formyltetrahydrofolate + H2O + NADP+ -> CO2 + H+ + NADPH + 5,6,7,8-Tetrahydrofolate | cytosol | 1.5.1.6 | ALDH1L1 | -
methylenetetrahydrofolate dehydrogenase (NAD), mitochondrial | 5,10-Methylenetetrahydrofolate + NAD+ -> 5,10-Methenyltetrahydrofolate + NADH | mitochondrion | 1.5.1.15 | MTHFD2 | -
methenyltetrahydrifikate cyclohydrolase, mitochondrial | H2O + 5,10-Methenyltetrahydrofolate <-> 10-Formyltetrahydrofolate + H+ | mitochondrion | 1.5.1.15, 3.5.4.9 | MTHFD1L or MTHFD2 | -

Subsystem: Folate Metabolism